# Fatty acid metabolism - Dokdonia sp. MED134
KEGG pathway dok01212
Organism: Dokdonia sp. MED134 (Prokaryotes > Bacteria > Bacteroidota > Dokdonia)
Projected from a reference pathway through KEGG orthologs, so not all of it need apply to this organism.
Class: Pathway map

Fatty acid biosynthesis, elongation (module M00083, complete in this genome)
1. Acetyl-[acyl-carrier protein] + Malonyl-[acyl-carrier protein] => Acetoacetyl-[acp]. Acetyl-[acyl-carrier protein] + Malonyl-[acyl-carrier protein] <=> Acetoacetyl-[acp] + CO2 + Acyl-carrier protein (R04355, EC 2.3.1.179). Catalysed by 3-oxoacyl-[acyl-carrier-protein] synthase II: fabB (MED134_04729), fabF3 (MED134_09066).
2. Acetoacetyl-[acp] => (3R)-3-Hydroxybutanoyl-[acyl-carrier protein]. (3R)-3-Hydroxybutanoyl-[acyl-carrier protein] + NADP+ <=> Acetoacetyl-[acp] + NADPH + H+ (R04533, EC 1.1.1.100). Catalysed by 3-oxoacyl-[acyl-carrier protein] reductase: MED134_04844, MED134_12906, MED134_14271.
3. (3R)-3-Hydroxybutanoyl-[acyl-carrier protein] => But-2-enoyl-[acyl-carrier protein]. (3R)-3-Hydroxybutanoyl-[acyl-carrier protein] <=> But-2-enoyl-[acyl-carrier protein] + H2O (R04428, EC 4.2.1.59). Catalysed by 3-hydroxyacyl-[acyl-carrier-protein] dehydratase: fabZ (MED134_04724); UDP-3-O-[3-hydroxymyristoyl] N-acetylglucosamine deacetylase / 3-hydroxyacyl-[acyl-carrier-protein] dehydratase: lpxC (MED134_04814).
4. But-2-enoyl-[acyl-carrier protein] => Butyryl-[acp]. Butyryl-[acp] + NAD+ <=> But-2-enoyl-[acyl-carrier protein] + NADH + H+ (R04429, EC 1.3.1.9). Catalysed by enoyl-[acyl-carrier protein] reductase I: fabI (MED134_02130); enoyl-[acyl-carrier protein] reductase II: MED134_03989. Alternatively: Butyryl-[acp] + NADP+ <=> But-2-enoyl-[acyl-carrier protein] + NADPH + H+ (R04430, EC 1.3.1.10, 1.3.1.104). Catalysed by enoyl-[acyl-carrier protein] reductase I: fabI; enoyl-[acyl-carrier protein] reductase III: MED134_04719.
5. Butyryl-[acp] + Malonyl-[acyl-carrier protein] => 3-Oxohexanoyl-[acp]. Butyryl-[acp] + Malonyl-[acyl-carrier protein] <=> 3-Oxohexanoyl-[acp] + CO2 + Acyl-carrier protein (R04952, EC 2.3.1.179). Catalysed by 3-oxoacyl-[acyl-carrier-protein] synthase II: fabB, fabF3.
6. 3-Oxohexanoyl-[acp] => (3R)-3-Hydroxyhexanoyl-[acyl-carrier protein]. (3R)-3-Hydroxyhexanoyl-[acyl-carrier protein] + NADP+ <=> 3-Oxohexanoyl-[acp] + NADPH + H+ (R04953, EC 1.1.1.100). Catalysed by 3-oxoacyl-[acyl-carrier protein] reductase: MED134_04844, MED134_12906, MED134_14271.
7. (3R)-3-Hydroxyhexanoyl-[acyl-carrier protein] => trans-Hex-2-enoyl-[acp]. (3R)-3-Hydroxyhexanoyl-[acyl-carrier protein] <=> trans-Hex-2-enoyl-[acp] + H2O (R04954, EC 4.2.1.59). Catalysed by 3-hydroxyacyl-[acyl-carrier-protein] dehydratase: fabZ; UDP-3-O-[3-hydroxymyristoyl] N-acetylglucosamine deacetylase / 3-hydroxyacyl-[acyl-carrier-protein] dehydratase: lpxC.
8. trans-Hex-2-enoyl-[acp] => Hexanoyl-[acp]. Hexanoyl-[acp] + NAD+ <=> trans-Hex-2-enoyl-[acp] + NADH + H+ (R04955, EC 1.3.1.9). Catalysed by enoyl-[acyl-carrier protein] reductase I: fabI; enoyl-[acyl-carrier protein] reductase II: MED134_03989. Alternatively: Hexanoyl-[acp] + NADP+ <=> trans-Hex-2-enoyl-[acp] + NADPH + H+ (R04956, EC 1.3.1.10, 1.3.1.104). Catalysed by enoyl-[acyl-carrier protein] reductase I: fabI; enoyl-[acyl-carrier protein] reductase III: MED134_04719.
9. Hexanoyl-[acp] + Malonyl-[acyl-carrier protein] => 3-Oxooctanoyl-[acp]. Hexanoyl-[acp] + Malonyl-[acyl-carrier protein] <=> 3-Oxooctanoyl-[acp] + CO2 + Acyl-carrier protein (R04957, EC 2.3.1.179). Catalysed by 3-oxoacyl-[acyl-carrier-protein] synthase II: fabB, fabF3.
10. 3-Oxooctanoyl-[acp] => (3R)-3-Hydroxyoctanoyl-[acyl-carrier protein]. (3R)-3-Hydroxyoctanoyl-[acyl-carrier protein] + NADP+ <=> 3-Oxooctanoyl-[acp] + NADPH + H+ (R04536, EC 1.1.1.100). Catalysed by 3-oxoacyl-[acyl-carrier protein] reductase: MED134_04844, MED134_12906, MED134_14271.
11. (3R)-3-Hydroxyoctanoyl-[acyl-carrier protein] => trans-Oct-2-enoyl-[acp]. (3R)-3-Hydroxyoctanoyl-[acyl-carrier protein] <=> trans-Oct-2-enoyl-[acp] + H2O (R04537, EC 4.2.1.59). Catalysed by 3-hydroxyacyl-[acyl-carrier-protein] dehydratase: fabZ; UDP-3-O-[3-hydroxymyristoyl] N-acetylglucosamine deacetylase / 3-hydroxyacyl-[acyl-carrier-protein] dehydratase: lpxC.
12. trans-Oct-2-enoyl-[acp] => Octanoyl-[acp]. Octanoyl-[acp] + NAD+ <=> trans-Oct-2-enoyl-[acp] + NADH + H+ (R04958, EC 1.3.1.9). Catalysed by enoyl-[acyl-carrier protein] reductase I: fabI; enoyl-[acyl-carrier protein] reductase II: MED134_03989. Alternatively: Octanoyl-[acp] + NADP+ <=> trans-Oct-2-enoyl-[acp] + NADPH + H+ (R04959, EC 1.3.1.10, 1.3.1.104). Catalysed by enoyl-[acyl-carrier protein] reductase I: fabI; enoyl-[acyl-carrier protein] reductase III: MED134_04719.
13. Octanoyl-[acp] + Malonyl-[acyl-carrier protein] => 3-Oxodecanoyl-[acp]. Octanoyl-[acp] + Malonyl-[acyl-carrier protein] <=> 3-Oxodecanoyl-[acp] + CO2 + Acyl-carrier protein (R04960, EC 2.3.1.179). Catalysed by 3-oxoacyl-[acyl-carrier-protein] synthase II: fabB, fabF3.
14. 3-Oxodecanoyl-[acp] => (3R)-3-Hydroxydecanoyl-[acyl-carrier protein]. (3R)-3-Hydroxydecanoyl-[acyl-carrier protein] + NADP+ <=> 3-Oxodecanoyl-[acp] + NADPH (R04534, EC 1.1.1.100). Catalysed by 3-oxoacyl-[acyl-carrier protein] reductase: MED134_04844, MED134_12906, MED134_14271.
15. (3R)-3-Hydroxydecanoyl-[acyl-carrier protein] => trans-Dec-2-enoyl-[acp]. (3R)-3-Hydroxydecanoyl-[acyl-carrier protein] <=> trans-Dec-2-enoyl-[acp] + H2O (R04535, EC 4.2.1.59). Catalysed by 3-hydroxyacyl-[acyl-carrier-protein] dehydratase: fabZ; UDP-3-O-[3-hydroxymyristoyl] N-acetylglucosamine deacetylase / 3-hydroxyacyl-[acyl-carrier-protein] dehydratase: lpxC.
16. trans-Dec-2-enoyl-[acp] => Decanoyl-[acp]. Decanoyl-[acp] + NAD+ <=> trans-Dec-2-enoyl-[acp] + NADH + H+ (R04961, EC 1.3.1.9). Catalysed by enoyl-[acyl-carrier protein] reductase I: fabI; enoyl-[acyl-carrier protein] reductase II: MED134_03989. Alternatively: Decanoyl-[acp] + NADP+ <=> trans-Dec-2-enoyl-[acp] + NADPH + H+ (R04962, EC 1.3.1.10, 1.3.1.104). Catalysed by enoyl-[acyl-carrier protein] reductase I: fabI; enoyl-[acyl-carrier protein] reductase III: MED134_04719.
17. Decanoyl-[acp] + Malonyl-[acyl-carrier protein] => 3-Oxododecanoyl-[acp]. Decanoyl-[acp] + Malonyl-[acyl-carrier protein] <=> 3-Oxododecanoyl-[acp] + CO2 + Acyl-carrier protein (R04963, EC 2.3.1.179). Catalysed by 3-oxoacyl-[acyl-carrier-protein] synthase II: fabB, fabF3.
18. 3-Oxododecanoyl-[acp] => (3R)-3-Hydroxydodecanoyl-[acyl-carrier protein]. (3R)-3-Hydroxydodecanoyl-[acyl-carrier protein] + NADP+ <=> 3-Oxododecanoyl-[acp] + NADPH + H+ (R04964, EC 1.1.1.100). Catalysed by 3-oxoacyl-[acyl-carrier protein] reductase: MED134_04844, MED134_12906, MED134_14271.
19. (3R)-3-Hydroxydodecanoyl-[acyl-carrier protein] => trans-Dodec-2-enoyl-[acp]. (3R)-3-Hydroxydodecanoyl-[acyl-carrier protein] <=> trans-Dodec-2-enoyl-[acp] + H2O (R04965, EC 4.2.1.59). Catalysed by 3-hydroxyacyl-[acyl-carrier-protein] dehydratase: fabZ; UDP-3-O-[3-hydroxymyristoyl] N-acetylglucosamine deacetylase / 3-hydroxyacyl-[acyl-carrier-protein] dehydratase: lpxC.
20. trans-Dodec-2-enoyl-[acp] => Dodecanoyl-[acyl-carrier protein]. Dodecanoyl-[acyl-carrier protein] + NAD+ <=> trans-Dodec-2-enoyl-[acp] + NADH + H+ (R04724, EC 1.3.1.9). Catalysed by enoyl-[acyl-carrier protein] reductase I: fabI; enoyl-[acyl-carrier protein] reductase II: MED134_03989. Alternatively: Dodecanoyl-[acyl-carrier protein] + NADP+ <=> trans-Dodec-2-enoyl-[acp] + NADPH + H+ (R04725, EC 1.3.1.10, 1.3.1.104). Catalysed by enoyl-[acyl-carrier protein] reductase I: fabI; enoyl-[acyl-carrier protein] reductase III: MED134_04719.
21. Dodecanoyl-[acyl-carrier protein] + Malonyl-[acyl-carrier protein] => 3-Oxotetradecanoyl-[acp]. Dodecanoyl-[acyl-carrier protein] + Malonyl-[acyl-carrier protein] <=> 3-Oxotetradecanoyl-[acp] + CO2 + Acyl-carrier protein (R04726, EC 2.3.1.179). Catalysed by 3-oxoacyl-[acyl-carrier-protein] synthase II: fabB, fabF3.
22. 3-Oxotetradecanoyl-[acp] => (3R)-3-Hydroxytetradecanoyl-[acyl-carrier protein]. (3R)-3-Hydroxytetradecanoyl-[acyl-carrier protein] + NADP+ <=> 3-Oxotetradecanoyl-[acp] + NADPH + H+ (R04566, EC 1.1.1.100). Catalysed by 3-oxoacyl-[acyl-carrier protein] reductase: MED134_04844, MED134_12906, MED134_14271.
23. (3R)-3-Hydroxytetradecanoyl-[acyl-carrier protein] => trans-Tetradec-2-enoyl-[acp]. (3R)-3-Hydroxytetradecanoyl-[acyl-carrier protein] <=> trans-Tetradec-2-enoyl-[acp] + H2O (R04568, EC 4.2.1.59). Catalysed by 3-hydroxyacyl-[acyl-carrier-protein] dehydratase: fabZ; UDP-3-O-[3-hydroxymyristoyl] N-acetylglucosamine deacetylase / 3-hydroxyacyl-[acyl-carrier-protein] dehydratase: lpxC.
24. trans-Tetradec-2-enoyl-[acp] => Tetradecanoyl-[acp]. Tetradecanoyl-[acp] + NAD+ <=> trans-Tetradec-2-enoyl-[acp] + NADH + H+ (R04966, EC 1.3.1.9). Catalysed by enoyl-[acyl-carrier protein] reductase I: fabI; enoyl-[acyl-carrier protein] reductase II: MED134_03989. Alternatively: Tetradecanoyl-[acp] + NADP+ <=> trans-Tetradec-2-enoyl-[acp] + NADPH + H+ (R04967, EC 1.3.1.10, 1.3.1.104). Catalysed by enoyl-[acyl-carrier protein] reductase I: fabI; enoyl-[acyl-carrier protein] reductase III: MED134_04719.
25. Tetradecanoyl-[acp] + Malonyl-[acyl-carrier protein] => 3-Oxohexadecanoyl-[acp]. Tetradecanoyl-[acp] + Malonyl-[acyl-carrier protein] <=> 3-Oxohexadecanoyl-[acp] + CO2 + Acyl-carrier protein (R04968, EC 2.3.1.179). Catalysed by 3-oxoacyl-[acyl-carrier-protein] synthase II: fabB, fabF3.
26. 3-Oxohexadecanoyl-[acp] => (3R)-3-Hydroxypalmitoyl-[acyl-carrier protein]. (3R)-3-Hydroxypalmitoyl-[acyl-carrier protein] + NADP+ <=> 3-Oxohexadecanoyl-[acp] + NADPH + H+ (R04543, EC 1.1.1.100). Catalysed by 3-oxoacyl-[acyl-carrier protein] reductase: MED134_04844, MED134_12906, MED134_14271.
27. (3R)-3-Hydroxypalmitoyl-[acyl-carrier protein] => trans-Hexadec-2-enoyl-[acp]. (3R)-3-Hydroxypalmitoyl-[acyl-carrier protein] <=> trans-Hexadec-2-enoyl-[acp] + H2O (R04544, EC 4.2.1.59). Catalysed by 3-hydroxyacyl-[acyl-carrier-protein] dehydratase: fabZ; UDP-3-O-[3-hydroxymyristoyl] N-acetylglucosamine deacetylase / 3-hydroxyacyl-[acyl-carrier-protein] dehydratase: lpxC.
28. trans-Hexadec-2-enoyl-[acp] => Hexadecanoyl-[acp]. Hexadecanoyl-[acp] + NAD+ <=> trans-Hexadec-2-enoyl-[acp] + NADH + H+ (R04969, EC 1.3.1.9). Catalysed by enoyl-[acyl-carrier protein] reductase I: fabI; enoyl-[acyl-carrier protein] reductase II: MED134_03989. Alternatively: Hexadecanoyl-[acp] + NADP+ <=> trans-Hexadec-2-enoyl-[acp] + NADPH + H+ (R04970, EC 1.3.1.10, 1.3.1.104). Catalysed by enoyl-[acyl-carrier protein] reductase I: fabI; enoyl-[acyl-carrier protein] reductase III: MED134_04719.

Fatty acid biosynthesis, initiation (module M00082, complete in this genome)
1. Acetyl-CoA => Malonyl-CoA. ATP + Acetyl-CoA + HCO3- <=> ADP + Orthophosphate + Malonyl-CoA (R00742, EC 6.4.1.2). Catalysed by acetyl-CoA carboxylase, biotin carboxylase subunit: accC (MED134_00655); acetyl-CoA carboxylase carboxyl transferase subunit alpha: accA (MED134_01520); acetyl-CoA carboxylase carboxyl transferase subunit beta: accD (MED134_01805); acetyl-CoA carboxylase biotin carboxyl carrier protein: accB (MED134_00650).
2. Malonyl-CoA => Malonyl-[acyl-carrier protein]. Malonyl-CoA + Acyl-carrier protein <=> CoA + Malonyl-[acyl-carrier protein] (R01626, EC 2.3.1.39). Catalysed by [acyl-carrier-protein] S-malonyltransferase: fabD (MED134_00055).
3. From the substrate of step 1: Acetyl-CoA => Acetyl-[acyl-carrier protein]. Reaction R01624. No gene is listed for this step.
4. Acetyl-[acyl-carrier protein] + Malonyl-[acyl-carrier protein] => Acetoacetyl-[acp]. Reaction R04355 (fabB, fabF3), as in step 1 of module M00083.
  Alternative to steps 3-4: Acetyl-CoA + Malonyl-[acyl-carrier protein] => Acetoacetyl-[acp]. Acetyl-CoA + Malonyl-[acyl-carrier protein] <=> Acetoacetyl-[acp] + CoA + CO2 (R10707, EC 2.3.1.180). Catalysed by 3-oxoacyl-[acyl-carrier-protein] synthase III: fabH3 (MED134_00645), fabH1 (MED134_03399), fabH5 (MED134_12131).

Further reactions
  (S)-3-Hydroxyhexadecanoyl-CoA <=> 3-Oxopalmitoyl-CoA. (S)-3-Hydroxyhexadecanoyl-CoA + NAD+ <=> 3-Oxopalmitoyl-CoA + NADH + H+ (R04737, EC 1.1.1.35). Catalysed by 3-hydroxyacyl-CoA dehydrogenase: fadB (MED134_06229).
  3-Oxopalmitoyl-CoA <=> Tetradecanoyl-CoA + Acetyl-CoA. Tetradecanoyl-CoA + Acetyl-CoA <=> CoA + 3-Oxopalmitoyl-CoA (R03991, EC 2.3.1.16). Catalysed by acetyl-CoA acyltransferase: fadA (MED134_06234).
  (S)-3-Hydroxytetradecanoyl-CoA <=> 3-Oxotetradecanoyl-CoA. (S)-3-Hydroxytetradecanoyl-CoA + NAD+ <=> 3-Oxotetradecanoyl-CoA + NADH (R04739, EC 1.1.1.35). Catalysed by 3-hydroxyacyl-CoA dehydrogenase: fadB.
  3-Oxotetradecanoyl-CoA <=> Lauroyl-CoA + Acetyl-CoA. Lauroyl-CoA + Acetyl-CoA <=> CoA + 3-Oxotetradecanoyl-CoA (R03858, EC 2.3.1.16). Catalysed by acetyl-CoA acyltransferase: fadA.
  (S)-3-Hydroxydodecanoyl-CoA <=> 3-Oxododecanoyl-CoA. (S)-3-Hydroxydodecanoyl-CoA + NAD+ <=> 3-Oxododecanoyl-CoA + NADH + H+ (R04741, EC 1.1.1.35). Catalysed by 3-hydroxyacyl-CoA dehydrogenase: fadB.
  3-Oxododecanoyl-CoA <=> Decanoyl-CoA + Acetyl-CoA. Decanoyl-CoA + Acetyl-CoA <=> CoA + 3-Oxododecanoyl-CoA (R04742, EC 2.3.1.16). Catalysed by acetyl-CoA acyltransferase: fadA.
  (S)-Hydroxydecanoyl-CoA <=> 3-Oxodecanoyl-CoA. (S)-Hydroxydecanoyl-CoA + NAD+ <=> 3-Oxodecanoyl-CoA + NADH + H+ (R04743, EC 1.1.1.35). Catalysed by 3-hydroxyacyl-CoA dehydrogenase: fadB.
  3-Oxodecanoyl-CoA <=> Octanoyl-CoA + Acetyl-CoA. Octanoyl-CoA + Acetyl-CoA <=> CoA + 3-Oxodecanoyl-CoA (R03778, EC 2.3.1.16). Catalysed by acetyl-CoA acyltransferase: fadA.
  (S)-3-Hydroxyoctanoyl-CoA <=> 3-Oxooctanoyl-CoA. (S)-3-Hydroxyoctanoyl-CoA + NAD+ <=> 3-Oxooctanoyl-CoA + NADH + H+ (R04745, EC 1.1.1.35). Catalysed by 3-hydroxyacyl-CoA dehydrogenase: fadB.
  3-Oxooctanoyl-CoA <=> Hexanoyl-CoA + Acetyl-CoA. Hexanoyl-CoA + Acetyl-CoA <=> CoA + 3-Oxooctanoyl-CoA (R04747, EC 2.3.1.16). Catalysed by acetyl-CoA acyltransferase: fadA.
  (S)-Hydroxyhexanoyl-CoA <=> 3-Oxohexanoyl-CoA. (S)-Hydroxyhexanoyl-CoA + NAD+ <=> 3-Oxohexanoyl-CoA + NADH + H+ (R04748, EC 1.1.1.35). Catalysed by 3-hydroxyacyl-CoA dehydrogenase: fadB.
  3-Oxohexanoyl-CoA <=> Butanoyl-CoA + Acetyl-CoA. Acetyl-CoA + Butanoyl-CoA <=> CoA + 3-Oxohexanoyl-CoA (R01177, EC 2.3.1.16, 2.3.1.9). Catalysed by acetyl-CoA C-acetyltransferase: phbA (MED134_05379); acetyl-CoA acyltransferase: fadA.
  (S)-3-Hydroxybutanoyl-CoA <=> Acetoacetyl-CoA. (S)-3-Hydroxybutanoyl-CoA + NAD+ <=> Acetoacetyl-CoA + NADH + H+ (R01975, EC 1.1.1.35). Catalysed by 3-hydroxyacyl-CoA dehydrogenase: fadB.
  Acetoacetyl-CoA <=> Acetyl-CoA. 2 Acetyl-CoA <=> CoA + Acetoacetyl-CoA (R00238, EC 2.3.1.16, 2.3.1.9). Catalysed by acetyl-CoA C-acetyltransferase: phbA; acetyl-CoA acyltransferase: fadA.
  Hexadecanoic acid => Palmitoyl-CoA. ATP + Hexadecanoic acid + CoA <=> AMP + Palmitoyl-CoA + Diphosphate (R01280, EC 6.2.1.3). Catalysed by long-chain-fatty-acid---CoA ligase: fadD (MED134_05414).
  Hexadecanoyl-[acp] => 3-Oxostearoyl-[acp]. Hexadecanoyl-[acp] + Malonyl-[acyl-carrier protein] <=> 3-Oxostearoyl-[acp] + Acyl-carrier protein + CO2 (R07762, EC 2.3.1.179). Catalysed by 3-oxoacyl-[acyl-carrier-protein] synthase II: fabB, fabF3.
  3-Oxostearoyl-[acp] => (3R)-3-Hydroxyoctadecanoyl-[acyl-carrier protein]. 3-Oxostearoyl-[acp] + NADPH + H+ <=> (3R)-3-Hydroxyoctadecanoyl-[acyl-carrier protein] + NADP+ (R07763, EC 1.1.1.100). Catalysed by 3-oxoacyl-[acyl-carrier protein] reductase: MED134_04844, MED134_12906, MED134_14271.
  (3R)-3-Hydroxyoctadecanoyl-[acyl-carrier protein] => (2E)-Octadecenoyl-[acp]. (3R)-3-Hydroxyoctadecanoyl-[acyl-carrier protein] <=> (2E)-Octadecenoyl-[acp] + H2O (R07764, EC 2.3.1.-, 4.2.1.-). Catalysed by 3-hydroxyacyl-[acyl-carrier-protein] dehydratase: fabZ.
  (2E)-Octadecenoyl-[acp] => Octadecanoyl-[acyl-carrier protein]. (2E)-Octadecenoyl-[acp] + NADH + H+ <=> Octadecanoyl-[acyl-carrier protein] + NAD+ (R07765, EC 1.3.1.9). Catalysed by enoyl-[acyl-carrier protein] reductase I: fabI; enoyl-[acyl-carrier protein] reductase II: MED134_03989.
  Links Stearoyl-CoA and Oleoyl-CoA. Stearoyl-CoA + 2 Ferrocytochrome b5 + Oxygen + 2 H+ <=> Oleoyl-CoA + 2 Ferricytochrome b5 + 2 H2O (R02222, EC 1.14.19.1). Catalysed by stearoyl-CoA desaturase (Delta-9 desaturase): MED134_05839.

Modules complete in this genome
  beta-Oxidation, acyl-CoA synthesis (M00086)
  Fatty acid biosynthesis, initiation (M00082)
  Fatty acid biosynthesis, elongation (M00083)
